A KEGG organism pathway
Organism: Candidatus Saccharimonas aalborgensis (Prokaryotes > Bacteria > Bacteria incertae sedis > Saccharimonas)
Genes are placed on KEGG's reference pathway by orthology. The organism may not use every step.

## Genes
* L336_0726: thiosulfate dehydrogenase (quinone) large subunit [K16937; EC 1.8.5.2]

Name of this pathway: Sulfur cycle - Candidatus Saccharimonas aalborgensis
KEGG pathway saal01320
Class: Pathway map

Sulfur is one of the six most common chemical elements CHNOPS that constitute living organisms. This map shows a biogeochemical cycle of sulfur compounds and how different microorganisms are responsible for chemical transformations under different environments including atmospheric, hydrospheric and lithospheric environments. Details of chemical reactions and responsible enzymes are shown in map00920 for Sulfur metabolism. Here chemical transformations are represented by KEGG modules, including sulfur reduction from elemental sulfur to hydrogen sulfide by sulfur-reducing bacteria and archaea, sulfide oxidation from hydrogen sulfide to elemental sulfur by sulfur-oxidizing phototrophs, sulfur oxidataion from thiosulfate to sulfate by sulfur-oxidizing chemotrophs, dissimilatory sulfate reduction by sulfate-reducing bacteria and archaea, and assimilatory sulfate reduction by both prokaryotes and eukaryotes excluding animals.
